AGORA2 Fusobacterium gonidiaformans ATCC 25563, a genome-scale metabolic model of Fusobacterium gonidiaformans ATCC 25563: subsystems with one or two reactions

- S-Adenosyl-L-methionine + NADPH + L-tyrosine <-> 5-Deoxyadenosine + H+ + Iminoglycine + L-methionine + NADP+ + p-Cresol in the cytosol. 2-iminoacetate synthase, encoded by 469615.3.260.peg or 469615.3.623.peg.
- 2-Oxoglutarate + L-tyrosine <-> 3-(4-hydroxyphenyl)pyruvate + L-glutamate in the cytosol. Tyrosine Transaminase (EC 2.6.1.1, 2.6.1.5, 2.6.1.57, 2.6.1.9), encoded by 469615.3.1000_21.peg or 469615.3.1141_16_21.peg or 469615.3.1141_16_21.peg.
Subsystem: Tyrosine metabolism

- D-ribulose 5-phosphate(2-) <-> D-Arabinose 5-phosphate in the cytosol. arabinose-5-phosphate isomerase (EC 5.3.1.13), encoded by 469615.3.peg.118.
- L-Ribulose 5-phosphate <-> L-Xylulose 5-phosphate in the cytosol. L-ribulose-5-phosphate 3-epimerase (EC 5.1.3.22, 5.-.-.-), encoded by 469615.3.526_38.peg.
Subsystem: Pentose and glucuronate interconversions

- 2 Acetyl-CoA <-> Acetoacetyl-CoA + CoA in the cytosol. Acetyl Coenzyme A C-Acetyltransferase (EC 2.3.1.9), encoded by 469615.3.peg.1184 or 469615.3.peg.1184.
- H2O + L-tryptophan -> Indole + Ammonium + Pyruvate in the cytosol. Tryptophanase (L-tryptophan) irreversible, no gene assigned.
Subsystem: Tryptophan metabolism

- D-Fructose 1-phosphate <-> Dihydroxyacetone phosphate + D-Glyceraldehyde in the cytosol. D-Fructose 1-Phosphate D-Glyceraldehyde-3-Phosphate-Lyase (EC 4.1.2.13), encoded by 469615.3.peg.168.
Subsystem: Fructose and mannose metabolism

- dTTP + D-Glucose 1-phosphate + H+ -> dTDP-glucose(2-) + Diphosphate in the cytosol. Glucose-1-Phosphate Thymidylyltransferase (EC 2.7.7.24), encoded by 469615.3.peg.220.
- dTDP-glucose(2-) -> dTDP-4-dehydro-6-deoxy-alpha-D-glucose(2-) + H2O in the cytosol. DTDPglucose 4, 6-Dehydratase (EC 4.2.1.46), encoded by 469615.3.peg.222.
Subsystem: Nucleotide sugar metabolism

- L-Glutamate 5-semialdehyde -> 1-Pyrroline-5-carboxylate + H2O + H+ in the cytosol. L-Glutamate 5-Semialdehyde Dehydratase (Spontaneous), no gene assigned.
- H+ + Ornithine -> CO2 + Putrescine in the cytosol. Ornithine Decarboxylase (EC 4.1.1.17), encoded by 469615.3.peg.1077.
Subsystem: Urea cycle

- L-Glutamyl-tRNA(Glu) + H+ + NADPH -> L-Glutamate 1-semialdehyde + NADP+ + tRNA (Glu) in the cytosol. glutamyl-tRNA reductase (EC 1.2.1.70), encoded by 469615.3.peg.107.
- ATP + L-glutamate + tRNA (Glu) -> AMP + L-Glutamyl-tRNA(Glu) + Diphosphate in the cytosol. Glutamyl-tRNA synthetase (EC 6.1.1.17), encoded by 469615.3.peg.204.
Subsystem: tRNA Charging

- GTP + H2O -> 7,8-dihydroneopterin 3-triphosphate(4-) + Formate + H+ in the cytosol. GTP Cyclohydrolase I (EC 3.5.4.16), encoded by 469615.3.121_1.peg or 469615.3.668_1.peg.
Subsystem: Tetrahydrobiopterin metabolism

- CO2 + H2O <-> H+ + Bicarbonate in the cytosol. Carboxylic Acid Dissociation (EC 4.2.1.1), no gene assigned.
Subsystem: Miscellaneous

- 2-Methylnaphthalene + Fumarate -> Naphthyl-2-methyl-succinic acid in the cytosol. Spore photoproduct lyase (EC 4.1.99.-), encoded by 469615.3.peg.967.
Subsystem: Naphthalene degradation

- H+ + Oxaloacetate -> CO2 + Pyruvate in the cytosol. Oxaloacetate Decarboxylase (EC 1.1.1.38, 1.1.1.40, 4.1.1.-, 4.1.1.3), encoded by 469615.3.peg.1159 or 469615.3.peg.278.
Subsystem: Unassigned

- 5-Oxo-4,5-dihydrofuran-2-acetate + H2O -> 3-Oxoadipate + H+ in the cytosol. 3-oxoadipate enol-lactone hydrolase (EC 3.1.1.24), encoded by 469615.3.peg.1085.
Subsystem: Benzoate degradation

- H2O + Diphosphate -> H+ + 2 phosphate in the cytosol. Inorganic Diphosphatase (EC 3.6.1.1), encoded by 469615.3.peg.1316.
Subsystem: Oxidative phosphorylation

- Isochorismate -> Pyruvate + Salicylic acid, o-Hydroxybenzoic acid in the cytosol. Isochorismate pyruvate-lyase (salicylate-forming) (EC 4.1.99.-), encoded by 469615.3.peg.967.
Subsystem: Biosynthesis of siderophore group nonribosomal peptides

- Hydrogen peroxide + Reduced thioredoxin -> 2 H2O + Oxidized thioredoxin in the cytosol. hydrogen peroxide reductase (thioredoxin) (EC 1.11.1.7), encoded by 469615.3.peg.181 or 469615.3.peg.671.
Subsystem: ROS detoxification

- H2O + Peptide-L-methionine + Oxidized thioredoxin <-> Peptide-L-methionine (R)-S-oxide + Reduced thioredoxin in the cytosol. Peptide-methionine thioredoxin-disulfide S-oxidoreductase, encoded by 469615.3.peg.727 or 469615.3.peg.994.
Subsystem: Others

- H+ + NADPH + Oxidized thioredoxin <-> NADP+ + Reduced thioredoxin in the cytosol. Thioredoxin reductase (EC 1.8.1.9), encoded by 469615.3.peg.332.
Subsystem: Sulfur metabolism